One subsystem of AGORA2 Enterococcus faecium E1634, a genome-scale metabolic model of Enterococcus faecium E1634, version 2.01: 5 reactions and 5 genes.

1. Malate Dehydrogenase, EC 1.1.1.299, 1.1.1.37
   L-malate + NAD+ <=> H+ + NADH + Oxaloacetate  (cytosol)
   Genes: 1138910.3.1408_38.peg or 1138910.3.468_38.peg

2. phosphoenolpyruvate carboxykinase, EC 4.1.1.49
   ATP + Oxaloacetate <=> ADP + CO2 + Phosphoenolpyruvate  (cytosol)
   Genes: OIW_RS14720

3. malic enzyme (NAD), EC 1.1.1.38
   L-malate + NAD+ => CO2 + NADH + Pyruvate  (cytosol)
   Genes: OIW_RS13725

4. fumarate reductase, EC 1.3.99.1
   Fumarate + Ubiquinol-8 => Ubiquinone-8 + Succinate  (cytosol)

5. succinate dehydrogenase, EC 1.3.5.2
   FAD + Succinate <=> FADH2 + Fumarate  (cytosol)
   Genes: OIW_RS13880

Genes: 1138910.3.1408_38.peg, 1138910.3.468_38.peg, OIW_RS13725, OIW_RS14720, OIW_RS13880

Subsystem: Citric acid cycle